Path2Models BMID000000140626: genome-scale metabolic model of Ethanoligenens harbinense (strain DSM 18485 / JCM 12961 / CGMCC 1.5033 / YUAN-3)
Generated automatically from KEGG and MetaCyc with the SuBliMinaL Toolbox for the Path2Models project (PMID 24180668). The file also holds 1407 placeholder transport steps without genes, one for each metabolite, which are not listed.

The model has 1370 reactions, 2752 metabolites and 1030 genes. Metabolites by compartment: intracellular 1360, extracellular 1359, biomass 33.
The model assigns no subsystems; reactions are grouped by the KEGG pathway of their KEGG reaction, so a group may be only a fragment of its pathway. Arrows are two-way because the pipeline did not curate directions.

Subsystems (reactions, genes):
- Reactions with no subsystem: 524, 316
- Purine metabolism: 84, 100
- Pyrimidine metabolism: 74, 61
- Glycolysis / Gluconeogenesis: 42, 62
- Arginine and proline metabolism: 42, 64
- Amino sugar and nucleotide sugar metabolism: 37, 59
- Pyruvate metabolism: 31, 50
- Cysteine and methionine metabolism: 31, 41
- Phenylalanine, tyrosine and tryptophan biosynthesis: 31, 38
- Starch and sucrose metabolism: 28, 31
- Galactose metabolism: 28, 23
- Fatty acid biosynthesis: 28, 12
- Aminoacyl-tRNA biosynthesis: 26, 55
- Valine, leucine and isoleucine biosynthesis: 24, 26
- Glycine, serine and threonine metabolism: 23, 35
- Alanine, aspartate and glutamate metabolism: 23, 37
- One carbon pool by folate: 23, 21
- Pantothenate and CoA biosynthesis: 23, 33
- Fructose and mannose metabolism: 22, 32
- Methane metabolism: 20, 34
- Carbon fixation pathways in prokaryotes: 20, 38
- Lysine biosynthesis: 20, 29
- Pentose phosphate pathway: 19, 34
- Nicotinate and nicotinamide metabolism: 19, 21
- Folate biosynthesis: 18, 14
- Citrate cycle (TCA cycle): 17, 21
- Butanoate metabolism: 17, 20
- Peptidoglycan biosynthesis: 16, 24
- Vitamin B6 metabolism: 16, 9
- Carbon fixation in photosynthetic organisms: 15, 28
- Terpenoid backbone biosynthesis: 15, 17
- Porphyrin and chlorophyll metabolism: 14, 16
- Glycerophospholipid metabolism: 13, 18
- Thiamine metabolism: 13, 12
- Glyoxylate and dicarboxylate metabolism: 12, 19
- Riboflavin metabolism: 12, 14
- Nitrogen metabolism: 11, 32
- Benzoate degradation: 11, 9
- Propanoate metabolism: 11, 16
- Biotin metabolism: 11, 10
- Histidine metabolism: 10, 22
- Valine, leucine and isoleucine degradation: 9, 8
- beta-Alanine metabolism: 8, 11
- Cyanoamino acid metabolism: 8, 8
- Glycerolipid metabolism: 8, 13
- Glutathione metabolism: 7, 6
- Phenylalanine metabolism: 7, 9
- Selenocompound metabolism: 7, 8
- Lysine degradation: 6, 4
- Tyrosine metabolism: 6, 7
- Taurine and hypotaurine metabolism: 6, 8
- D-Glutamine and D-glutamate metabolism: 6, 17
- Steroid degradation: 6, 0
- Streptomycin biosynthesis: 5, 10
- Biosynthesis of unsaturated fatty acids: 4, 5
- C5-Branched dibasic acid metabolism: 4, 9
- Ubiquinone and other terpenoid-quinone biosynthesis: 4, 6
- Tropane, piperidine and pyridine alkaloid biosynthesis: 4, 3
- Polyketide sugar unit biosynthesis: 4, 8
- Tryptophan metabolism: 4, 4
- Pentose and glucuronate interconversions: 3, 5
- Sulfur metabolism: 3, 8
- Glucosinolate biosynthesis: 3, 2
- Xylene degradation: 3, 3
- Butirosin and neomycin biosynthesis: 3, 6
- Sphingolipid metabolism: 3, 3
- Chloroalkane and chloroalkene degradation: 3, 10
- Fatty acid degradation: 3, 4
- alpha-Linolenic acid metabolism: 3, 1
- Inositol phosphate metabolism: 2, 3
- Atrazine degradation: 2, 8
- Novobiocin biosynthesis: 2, 6
- Isoquinoline alkaloid biosynthesis: 2, 4
- Dioxin degradation: 2, 3
- D-Alanine metabolism: 2, 7
- Arachidonic acid metabolism: 2, 1
- Naphthalene degradation: 2, 1
- Biosynthesis of siderophore group nonribosomal peptides: 2, 1
- Phenylpropanoid biosynthesis: 2, 2
- Aminobenzoate degradation: 2, 2
- Biosynthesis of 12-, 14- and 16-membered macrolides: 2, 0
- Styrene degradation: 2, 3
- Ascorbate and aldarate metabolism: 1, 2
- Synthesis and degradation of ketone bodies: 1, 1
- Caprolactam degradation: 1, 2
- Benzoxazinoid biosynthesis: 1, 3
- Biosynthesis of vancomycin group antibiotics: 1, 2
- Tetracycline biosynthesis: 1, 4
- Aflatoxin biosynthesis: 1, 4
- Zeatin biosynthesis: 1, 1
- Phosphonate and phosphinate metabolism: 1, 1
- Biosynthesis of ansamycins: 1, 2
- Geraniol degradation: 1, 1
- Nitrotoluene degradation: 1, 1
- Retinol metabolism: 1, 1
- Biosynthesis of type II polyketide products: 1, 1
- Polycyclic aromatic hydrocarbon degradation: 1, 0
- Ethylbenzene degradation: 1, 0

Biomass reaction BIOMASS_REACTION: glycine + L-tyrosine zwitterion + L-aspartate(1-) + L-lysinium(1+) + L-threonine zwitterion + L-isoleucine zwitterion + L-leucine zwitterion + L-valine zwitterion + L-argininium(1+) + L-asparagine zwitterion + glutamate(1-) + L-glutamine zwitterion + L-proline + L-histidine zwitterion + L-alanine zwitterion + L-serine + L-cysteine zwitterion + L-methionine zwitterion + L-phenylalanine + L-tryptophan zwitterion + AMP + GMP(3-) + CMP + UMP(2-) + dAMP + dGMP(2-) + dCMP(2-) + dTMP + glycogen + ATP => ADP + phosphate + biomass